Biosynthesis of nucleotide sugars - Chlorobaculum limnaeum
KEGG pathway clz01250
Organism: Chlorobaculum limnaeum (Prokaryotes > Bacteria > Chlorobiota > Chlorobaculum)
Derived from the reference map by orthology, which does not show that the pathway is active here.
Class: Pathway map

ADP-LDmanHep biosynthesis, sedoheptulose-7P => ADP-LDmanHep (module M00064, complete in this genome)
Step 1: Sedoheptulose 7-phosphate <=> D-glycero-beta-D-manno-Heptose 7-phosphate (R05645, EC 5.3.1.28). Catalysed by D-sedoheptulose 7-phosphate isomerase: BIU88_10920.
Step 2: D-glycero-beta-D-manno-Heptose 7-phosphate => D-glycero-beta-D-manno-Heptose 1,7-bisphosphate. ATP + D-glycero-beta-D-manno-Heptose 7-phosphate <=> ADP + D-glycero-beta-D-manno-Heptose 1,7-bisphosphate (R05646, EC 2.7.1.167). Catalysed by D-glycero-beta-D-manno-heptose-7-phosphate kinase: BIU88_05235.
Step 3: D-glycero-beta-D-manno-Heptose 1,7-bisphosphate => D-glycero-beta-D-manno-Heptose 1-phosphate. D-glycero-beta-D-manno-Heptose 1,7-bisphosphate + H2O <=> D-glycero-beta-D-manno-Heptose 1-phosphate + Orthophosphate (R05647, EC 3.1.3.82). Catalysed by D-glycero-D-manno-heptose 1,7-bisphosphate phosphatase: BIU88_10795.
Step 4: D-glycero-beta-D-manno-Heptose 1-phosphate => ADP-D-glycero-beta-D-manno-heptose. ATP + D-glycero-beta-D-manno-Heptose 1-phosphate <=> Diphosphate + ADP-D-glycero-beta-D-manno-heptose (R05644, EC 2.7.7.70). Catalysed by D-glycero-beta-D-manno-heptose 1-phosphate adenylyltransferase: BIU88_00860.
Step 5: ADP-D-glycero-beta-D-manno-heptose <=> ADP-L-glycero-beta-D-manno-heptose (R05176, EC 5.1.3.20). Catalysed by ADP-L-glycero-D-manno-heptose 6-epimerase: BIU88_04720.

CMP-KDO biosynthesis, ribulose-5P => CMP-KDO (module M00063, complete in this genome)
Step 1: D-Ribulose 5-phosphate => D-Arabinose 5-phosphate. D-Arabinose 5-phosphate <=> D-Ribulose 5-phosphate (R01530, EC 5.3.1.13). Catalysed by arabinose-5-phosphate isomerase: BIU88_01245.
Step 2: D-Arabinose 5-phosphate => 3-Deoxy-D-manno-octulosonate 8-phosphate. 3-Deoxy-D-manno-octulosonate 8-phosphate + Orthophosphate <=> Phosphoenolpyruvate + D-Arabinose 5-phosphate + H2O (R03254, EC 2.5.1.55). Catalysed by 2-dehydro-3-deoxyphosphooctonate aldolase (KDO 8-P synthase): BIU88_11535.
Step 3: 3-Deoxy-D-manno-octulosonate 8-phosphate => 3-Deoxy-D-manno-octulosonate. 3-Deoxy-D-manno-octulosonate 8-phosphate + H2O <=> 3-Deoxy-D-manno-octulosonate + Orthophosphate (R03350, EC 3.1.3.45). Catalysed by 3-deoxy-D-manno-octulosonate 8-phosphate phosphatase (KDO 8-P phosphatase): BIU88_06975, BIU88_11530.
Step 4: 3-Deoxy-D-manno-octulosonate => CMP-3-deoxy-D-manno-octulosonate. CTP + 3-Deoxy-D-manno-octulosonate <=> Diphosphate + CMP-3-deoxy-D-manno-octulosonate (R03351, EC 2.7.7.38). Catalysed by 3-deoxy-manno-octulosonate cytidylyltransferase (CMP-KDO synthetase): BIU88_09900.

dTDP-L-Rha biosynthesis, Glc-1P => dTDP-L-Rha (module M00793, complete in this genome)
Step 1: D-Glucose 1-phosphate => dTDP-glucose. dTTP + D-Glucose 1-phosphate <=> Diphosphate + dTDP-glucose (R02328, EC 2.7.7.24). Catalysed by glucose-1-phosphate thymidylyltransferase: BIU88_01430, BIU88_07490.
Step 2: dTDP-glucose => dTDP-4-oxo-6-deoxy-D-glucose. dTDP-glucose <=> dTDP-4-oxo-6-deoxy-D-glucose + H2O (R06513, EC 4.2.1.46). Catalysed by dTDP-glucose 4,6-dehydratase: BIU88_01445.
Step 3: dTDP-4-oxo-6-deoxy-D-glucose <=> dTDP-4-dehydro-beta-L-rhamnose (R06514, EC 5.1.3.13). Catalysed by dTDP-4-dehydrorhamnose 3,5-epimerase: BIU88_01435.
Step 4: dTDP-4-dehydro-beta-L-rhamnose => dTDP-L-rhamnose. dTDP-L-rhamnose + NADP+ <=> dTDP-4-dehydro-beta-L-rhamnose + NADPH + H+ (R02777, EC 1.1.1.133). Catalysed by dTDP-4-dehydrorhamnose reductase: BIU88_01440.

UDP-L-FucNAc biosynthesis, UDP-GlcNAc => UDP-L-FucNAc (module M00923, complete in this genome)
Step 1: UDP-N-acetyl-alpha-D-glucosamine => UDP-2-acetamido-2,6-dideoxy-beta-L-arabino-hexos-4-ulose. UDP-N-acetyl-alpha-D-glucosamine <=> UDP-2-acetamido-2,6-dideoxy-beta-L-arabino-hexos-4-ulose + H2O (R09697, EC 4.2.1.115). Catalysed by UDP-N-acetylglucosamine 4,6-dehydratase: BIU88_00465.
Step 2: UDP-2-acetamido-2,6-dideoxy-beta-L-arabino-hexos-4-ulose <=> UDP-2-acetamido-2,6-dideoxy-beta-L-lyxo-4-hexulose (R12553, EC 1.1.1.367). Catalysed by UDP-2-acetamido-2,6-beta-L-arabino-hexul-4-ose reductase: BIU88_00470.
Step 3: UDP-2-acetamido-2,6-dideoxy-beta-L-lyxo-4-hexulose => UDP-2-acetamido-2,6-dideoxy-beta-L-talose. UDP-2-acetamido-2,6-dideoxy-beta-L-lyxo-4-hexulose + NADPH + H+ <=> UDP-2-acetamido-2,6-dideoxy-beta-L-talose + NADP+ (R12552, EC 1.1.1.367). Catalysed by UDP-2-acetamido-2,6-beta-L-arabino-hexul-4-ose reductase: BIU88_00470.
Step 4: UDP-2-acetamido-2,6-dideoxy-beta-L-talose <=> UDP-N-acetyl-beta-L-fucosamine (R10676, EC 5.1.3.28). Catalysed by UDP-N-acetyl-L-fucosamine synthase: BIU88_00475.

GDP-Man biosynthesis, Fru-6P => GDP-Man (module M01000, complete in this genome)
Step 1: D-Fructose 6-phosphate <=> D-Mannose 6-phosphate. D-Mannose 6-phosphate <=> D-Fructose 6-phosphate (R00772, EC 5.3.1.8). Catalysed by mannose-1-phosphate guanylyltransferase / mannose-6-phosphate isomerase: BIU88_01450.
Step 2: D-Mannose 6-phosphate <=> D-Mannose 1-phosphate (R01818, EC 5.4.2.8). Catalysed by phosphomannomutase: BIU88_01160.
Step 3: D-Mannose 1-phosphate => GDP-mannose. GTP + D-Mannose 1-phosphate <=> Diphosphate + GDP-mannose (R00885, EC 2.7.7.13). Catalysed by mannose-1-phosphate guanylyltransferase: BIU88_11040; mannose-1-phosphate guanylyltransferase: BIU88_12050; mannose-1-phosphate guanylyltransferase / mannose-6-phosphate isomerase: BIU88_01450.

UDP-GlcA/GalA biosynthesis, UDP-Glc => UDP-GlcA => UDP-GalA (module M00999, complete in this genome)
Step 1: UDP-glucose => UDP-glucuronate. UDP-glucose + H2O + 2 NAD+ <=> UDP-glucuronate + 2 NADH + 2 H+ (R00286, EC 1.1.1.22). Catalysed by UDPglucose 6-dehydrogenase: BIU88_05195.
Step 2: UDP-glucuronate <=> UDP-D-galacturonate (R01385, EC 5.1.3.6). Catalysed by UDP-glucuronate 4-epimerase: BIU88_01020.

UDP-Galf biosynthesis, UDP-Glc => UDP-Galf (module M01004, complete in this genome)
Step 1: UDP-glucose <=> UDP-alpha-D-galactose (R00291, EC 5.1.3.2). Catalysed by UDP-glucose 4-epimerase: BIU88_12495.
Step 2: UDP-alpha-D-galactose <=> UDP-alpha-D-galactofuranose (R00505, EC 5.4.99.9). Catalysed by UDP-galactopyranose mutase: BIU88_00895.

UDP-MurNAc biosynthesis, Fru-6P => UDP-MurNAc (module M00995, partly present)
Step 1: D-Fructose 6-phosphate => D-Glucosamine 6-phosphate. L-Glutamine + D-Fructose 6-phosphate <=> L-Glutamate + D-Glucosamine 6-phosphate (R00768, EC 2.6.1.16). Catalysed by glutamine---fructose-6-phosphate transaminase (isomerizing): BIU88_00225.
Step 2: D-Glucosamine 6-phosphate => alpha-D-Glucosamine 1-phosphate. Reaction R02060. No gene is listed for this step.
Step 3: alpha-D-Glucosamine 1-phosphate => N-Acetyl-alpha-D-glucosamine 1-phosphate. Reaction R05332. No gene is listed for this step.
Step 4: N-Acetyl-alpha-D-glucosamine 1-phosphate => UDP-N-acetyl-alpha-D-glucosamine. Reaction R00416. No gene is listed for this step.
Step 5: UDP-N-acetyl-alpha-D-glucosamine => UDP-N-acetyl-3-(1-carboxyvinyl)-D-glucosamine. Phosphoenolpyruvate + UDP-N-acetyl-alpha-D-glucosamine <=> UDP-N-acetyl-3-(1-carboxyvinyl)-D-glucosamine + Orthophosphate (R00660, EC 2.5.1.7). Catalysed by UDP-N-acetylglucosamine 1-carboxyvinyltransferase: BIU88_08210.
Step 6: UDP-N-acetyl-3-(1-carboxyvinyl)-D-glucosamine => UDP-N-acetylmuramate. UDP-N-acetylmuramate + NAD+ <=> UDP-N-acetyl-3-(1-carboxyvinyl)-D-glucosamine + NADH + H+ (R03191, EC 1.3.1.98). Catalysed by UDP-N-acetylmuramate dehydrogenase: BIU88_06430. Alternatively: UDP-N-acetylmuramate + NADP+ <=> UDP-N-acetyl-3-(1-carboxyvinyl)-D-glucosamine + NADPH + H+ (R03192, EC 1.3.1.98). Catalysed by UDP-N-acetylmuramate dehydrogenase: BIU88_06430.

GDP-DDmanHep biosynthesis, sedoheptulose-7P => GDP-DDmanHep (module M01028, partly present)
Step 1: Sedoheptulose 7-phosphate <=> D-glycero-alpha-D-manno-Heptose 7-phosphate (R09769, EC 5.3.1.28). Catalysed by D-sedoheptulose 7-phosphate isomerase: BIU88_10920.
Step 2: D-glycero-alpha-D-manno-Heptose 7-phosphate => D-glycero-alpha-D-manno-Heptose 1,7-bisphosphate. Reaction R09770. No gene is listed for this step.
Step 3: D-glycero-alpha-D-manno-Heptose 1,7-bisphosphate => D-glycero-alpha-D-manno-Heptose 1-phosphate. D-glycero-alpha-D-manno-Heptose 1,7-bisphosphate + H2O <=> D-glycero-alpha-D-manno-Heptose 1-phosphate + Orthophosphate (R09771, EC 3.1.3.83). Catalysed by D-glycero-D-manno-heptose 1,7-bisphosphate phosphatase: BIU88_10795.
Step 4: D-glycero-alpha-D-manno-Heptose 1-phosphate => GDP-D-glycero-alpha-D-manno-heptose. Reaction R09772. No gene is listed for this step.

Further reactions
* UDP-N-acetyl-alpha-D-glucosamine => UDP-2-acetamido-4-dehydro-2,6-dideoxyglucose. UDP-N-acetyl-alpha-D-glucosamine <=> UDP-2-acetamido-4-dehydro-2,6-dideoxyglucose + H2O (R10266, EC 4.2.1.135). Catalysed by UDP-N-acetylglucosamine 4,6-dehydratase: BIU88_00415.
* N-Acetyl-D-mannosamine 6-phosphate => N-Acetylneuraminate 9-phosphate. N-Acetylneuraminate 9-phosphate + Orthophosphate <=> N-Acetyl-D-mannosamine 6-phosphate + Phosphoenolpyruvate + H2O (R04435, EC 2.5.1.56). Catalysed by N-acetylneuraminate synthase: BIU88_06970.
* UDP-2-acetamido-2-deoxy-alpha-D-ribo-hex-3-uluronate => UDP-2-acetamido-3-amino-2,3-dideoxy-alpha-D-glucuronate. UDP-2-acetamido-2-deoxy-alpha-D-ribo-hex-3-uluronate + L-Glutamate <=> UDP-2-acetamido-3-amino-2,3-dideoxy-alpha-D-glucuronate + 2-Oxoglutarate (R10141, EC 2.6.1.98). Catalysed by UDP-2-acetamido-2-deoxy-ribo-hexuluronate aminotransferase: BIU88_03285.
* N-Acetylmuramate => N-Acetylmuramic acid alpha-1-phosphate. N-Acetylmuramate + ATP <=> N-Acetylmuramic acid alpha-1-phosphate + ADP (R11024, EC 2.7.1.221). Catalysed by N-acetylmuramate 1-kinase: BIU88_11035.
* alpha-D-Glucose => alpha-D-Glucose 6-phosphate. ATP + alpha-D-Glucose <=> ADP + alpha-D-Glucose 6-phosphate (R01786, EC 2.7.1.2). Catalysed by glucokinase: BIU88_10775.
* N-Acetyl-D-mannosamine => N-Acetylneuraminate. N-Acetylneuraminate + Orthophosphate <=> N-Acetyl-D-mannosamine + Phosphoenolpyruvate + H2O (R01804, EC 2.5.1.56). Catalysed by N-acetylneuraminate synthase: BIU88_06970.
* alpha-D-Glucose 6-phosphate <=> D-Fructose 6-phosphate (R13199, EC 5.3.1.9). Catalysed by glucose-6-phosphate isomerase: BIU88_06155.
* UDP-L-arabinose <=> UDP-L-arabinofuranose (R09009, EC 5.4.99.9). Catalysed by UDP-galactopyranose mutase: BIU88_00895.
* N-Acetyl-D-glucosamine => N-Acetyl-alpha-D-glucosamine 1-phosphate. N-Acetyl-D-glucosamine + ATP <=> N-Acetyl-alpha-D-glucosamine 1-phosphate + ADP (R08968, EC 2.7.1.162, 2.7.1.-). Catalysed by N-acetylmuramate 1-kinase: BIU88_11035.
* D-Fructose => D-Fructose 6-phosphate. ATP + D-Fructose <=> ADP + D-Fructose 6-phosphate (R00760, EC 2.7.1.4). Catalysed by fructokinase: BIU88_12770.

Modules complete in this genome
* CMP-KDO biosynthesis, ribulose-5P => CMP-KDO (M00063)
* ADP-LDmanHep biosynthesis, sedoheptulose-7P => ADP-LDmanHep (M00064)
* dTDP-L-Rha biosynthesis, Glc-1P => dTDP-L-Rha (M00793)
* UDP-L-FucNAc biosynthesis, UDP-GlcNAc => UDP-L-FucNAc (M00923)
* UDP-GlcA/GalA biosynthesis, UDP-Glc => UDP-GlcA => UDP-GalA (M00999)
* UDP-Galf biosynthesis, UDP-Glc => UDP-Galf (M01004)
* GDP-Man biosynthesis, Fru-6P => GDP-Man (M01000)
